Psychrobacter_sp_S7_bc06_testmultiplegenomes (TheMEMOLab/SalmonMicrobialGenomeAtlas_SMGA): Terpenoid backbone biosynthesis
Organism: an organism or community that the file does not name
12 reactions and 7 genes.

1. 1-deoxy-D-xylulose 5-phosphate synthase, EC 2.2.1.7
   Glyceraldehyde 3-phosphate + H+ + Pyruvate -> CO2 + 1-deoxy-D-xylulose 5-phosphate  (cytosol)
   Genes: Psychrobacter_sp._S7_bc06__testmultiplegenomes.RAST.CDS.266

2. 1-deoxy-D-xylulose reductoisomerase, reversible
   1-deoxy-D-xylulose 5-phosphate + H+ + NADPH <-> 2-C-methyl-D-erythritol 4-phosphate + NADP+  (cytosol)
   Genes: Psychrobacter_sp._S7_bc06__testmultiplegenomes.RAST.CDS.774

3. 2-C-methyl-D-erythritol 4-phosphate cytidylyltransferase, EC 2.7.7.60
   2-C-methyl-D-erythritol 4-phosphate + CTP + H+ -> 4-(cytidine 5-diphospho)-2-C-methyl-D-erythritol + Diphosphate  (cytosol)
   Genes: Psychrobacter_sp._S7_bc06__testmultiplegenomes.RAST.CDS.1969

4. 4-(cytidine 5-diphospho)-2-C-methyl-D-erythritol kinase, EC 2.7.1.148
   4-(cytidine 5-diphospho)-2-C-methyl-D-erythritol + ATP -> 2-phospho-4-(cytidine 5-diphospho)-2-C-methyl-D-erythritol + ADP + H+  (cytosol)
   Genes: Psychrobacter_sp._S7_bc06__testmultiplegenomes.RAST.CDS.183

5. 2-C-methyl-D-erythritol 2,4-cyclodiphosphate synthase, EC 4.6.1.12
   2-phospho-4-(cytidine 5-diphospho)-2-C-methyl-D-erythritol -> 2-C-methyl-D-erythritol 2,4-cyclodiphosphate + CMP  (cytosol)
   Genes: Psychrobacter_sp._S7_bc06__testmultiplegenomes.RAST.CDS.1117

6. 2C-methyl-D-erythritol 2,4 cyclodiphosphate dehydratase
   2-C-methyl-D-erythritol 2,4-cyclodiphosphate + NADH -> 1-hydroxy-2-methyl-2-(E)-butenyl 4-diphosphate + H2O + NAD+  (cytosol)

7. 1-hydroxy-2-methyl-2-(E)-butenyl 4-diphosphate reductase (dmpp), EC 1.17.1.2
   1-hydroxy-2-methyl-2-(E)-butenyl 4-diphosphate + H+ + NADH -> Dimethylallyl diphosphate + H2O + NAD+  (cytosol)
   Genes: Psychrobacter_sp._S7_bc06__testmultiplegenomes.RAST.CDS.2133

8. isopentenyl-diphosphateNAD(P)+ oxidoreductase
   1-hydroxy-2-methyl-2-(E)-butenyl 4-diphosphate + H+ + NADPH -> H2O + Isopentenyl diphosphate + NADP+  (cytosol)
   Genes: Psychrobacter_sp._S7_bc06__testmultiplegenomes.RAST.CDS.2133

9. all-trans-Heptaprenyltransferase
   all-trans-Heptaprenyl diphosphate + Isopentenyl diphosphate -> all-trans-Octaprenyl diphosphate + Diphosphate  (cytosol)

10. di-trans,poly-cis-Decaprenyl-diphosphate:isopentenyl-diphosphate
   7 Isopentenyl diphosphate + trans,trans,cis-Geranylgeranyl diphosphate -> 7 Diphosphate + Undecaprenyl diphosphate  (cytosol)

11. prenyl transferase
   Farnesyl diphosphate + 4 Isopentenyl diphosphate -> all-trans-Heptaprenyl diphosphate + 4 Diphosphate  (cytosol)

12. solanesyl-diphosphate:4-hydroxybenzoate nonaprenyltransferase
   4-hydroxybenzoate + all-trans-Nonaprenyl diphosphate; solanesyl diphosphate <-> Nonaprenyl-4-hydroxybenzoate + Diphosphate  (cytosol)
   Genes: Psychrobacter_sp._S7_bc06__testmultiplegenomes.RAST.CDS.2111